One subsystem of Rectum.out.p_ctg.gfa.seq.fa.len.linear.fa.bin.313 (ParkinsonLab/ChickenGIT_modeling), a genome-scale metabolic model of an organism or community that the file does not name: 14 reactions and 6 genes.

1. ATP:acetate phosphotransferase, EC 2.7.2.1
   ATP + Acetate <-> ADP + Acetylphosphate  (cytosol)
   Genes: Rectum_out_p_ctg_gfa_seq_fa_len_linear_f_1298365_1299555

2. 2-phospho-D-glycerate hydro-lyase (phosphoenolpyruvate-forming), EC 4.2.1.11
   2-Phospho-D-glycerate <-> H2O + Phosphoenolpyruvate  (cytosol)
   Genes: Rectum_out_p_ctg_gfa_seq_fa_len_linear_f_1049989_1048844

3. ATP:pyruvate 2-O-phosphotransferase, EC 2.7.1.40
   ADP + H+ + Phosphoenolpyruvate -> ATP + Pyruvate  (cytosol)
   Genes: Rectum_out_p_ctg_gfa_seq_fa_len_linear_f_1701232_1699838

4. GTP:pyruvate 2-O-phosphotransferase, EC 2.7.1.40
   H+ + Phosphoenolpyruvate + GDP -> Pyruvate + GTP  (cytosol)
   Genes: Rectum_out_p_ctg_gfa_seq_fa_len_linear_f_1701232_1699838

5. CTP:pyruvate 2-O-phosphotransferase, EC 2.7.1.40
   H+ + Phosphoenolpyruvate + CDP -> Pyruvate + CTP  (cytosol)
   Genes: Rectum_out_p_ctg_gfa_seq_fa_len_linear_f_1701232_1699838

6. UTP:pyruvate 2-O-phosphotransferase, EC 2.7.1.40
   H+ + UDP + Phosphoenolpyruvate -> UTP + Pyruvate  (cytosol)
   Genes: Rectum_out_p_ctg_gfa_seq_fa_len_linear_f_1701232_1699838

7. ITP:pyruvate 2-O-phosphotransferase, EC 2.7.1.40
   H+ + Phosphoenolpyruvate + IDP -> Pyruvate + ITP  (cytosol)
   Genes: Rectum_out_p_ctg_gfa_seq_fa_len_linear_f_1701232_1699838

8. dATP:pyruvate 2-O-phosphotransferase, EC 2.7.1.40
   H+ + Phosphoenolpyruvate + dADP -> Pyruvate + dATP  (cytosol)
   Genes: Rectum_out_p_ctg_gfa_seq_fa_len_linear_f_1701232_1699838

9. dGTP:pyruvate 2-O-phosphotransferase, EC 2.7.1.40
   H+ + Phosphoenolpyruvate + dGDP -> Pyruvate + dGTP  (cytosol)
   Genes: Rectum_out_p_ctg_gfa_seq_fa_len_linear_f_1701232_1699838

10. NTP:pyruvate O2-phosphotransferase, EC 2.7.1.40
   H+ + Phosphoenolpyruvate + NDP -> Pyruvate + NTP  (cytosol)
   Genes: Rectum_out_p_ctg_gfa_seq_fa_len_linear_f_1701232_1699838

11. D-Glyceraldehyde-3-phosphate:NAD+ oxidoreductase(phosphorylating), EC 1.2.1.12
   Phosphate + NAD + Glyceraldehyde3-phosphate <-> H+ + NADH + 1,3-Bisphospho-D-glycerate  (cytosol)
   Genes: Rectum_out_p_ctg_gfa_seq_fa_len_linear_f_242919_241909

12. ATP:3-phospho-D-glycerate 1-phosphotransferase, EC 2.7.2.3
   ATP + 3-Phosphoglycerate <-> ADP + 1,3-Bisphospho-D-glycerate  (cytosol)
   Genes: Rectum_out_p_ctg_gfa_seq_fa_len_linear_f_741145_742332

13. 2-Phospho-D-glycerate 2,3-phosphomutase, EC 5.4.2.12
   2-Phospho-D-glycerate <-> 3-Phosphoglycerate  (cytosol)
   Genes: Rectum_out_p_ctg_gfa_seq_fa_len_linear_f_477494_479086

14. 3-Phospho-D-erythronate hydro-lyase, EC 4.2.1.11
   3-Phospho-D-erythronate <-> H2O + Phosphoenol-4-deoxy-3-tetrulosonate  (cytosol)
   Genes: Rectum_out_p_ctg_gfa_seq_fa_len_linear_f_1049989_1048844

Genes: Rectum_out_p_ctg_gfa_seq_fa_len_linear_f_1701232_1699838, Rectum_out_p_ctg_gfa_seq_fa_len_linear_f_1298365_1299555, Rectum_out_p_ctg_gfa_seq_fa_len_linear_f_1049989_1048844, Rectum_out_p_ctg_gfa_seq_fa_len_linear_f_242919_241909, Rectum_out_p_ctg_gfa_seq_fa_len_linear_f_741145_742332, Rectum_out_p_ctg_gfa_seq_fa_len_linear_f_477494_479086

Subsystem: Bifidobacterium shunt